One carbon pool by folate in Prosthecobacter debontii
Subsystem of 48467.0 (lanl/friendlyNets), a genome-scale metabolic model of Prosthecobacter debontii. It holds 8 reactions and 13 genes.
The model file names no subsystems; reactions are grouped by the subsystem or pathway that their identifiers have in BiGG, VMH, KEGG or MetaCyc, so a group may be only a fragment of its pathway.

1. 5-methyltetrahydrofolate:NADP+ oxidoreductase, EC 1.5.1.20
   NADP + 5-Methyltetrahydrofolate <-> NADPH + 5-10-Methylenetetrahydrofolate + H+  (cytosol)
   Genes: SKA88708.1 or SKA77100.1

2. 5,10-methylenetetrahydrofolate:NADP+ oxidoreductase, EC 1.5.1.5
   NADP + 5-10-Methylenetetrahydrofolate <-> 5-10-Methenyltetrahydrofolate + NADPH  (cytosol)
   Genes: SKB08473.1

3. 5,10-Methenyltetrahydrofolate 5-hydrolase(decyclizing), EC 3.5.4.9
   H2O + 5-10-Methenyltetrahydrofolate <-> H+ + 10-Formyltetrahydrofolate  (cytosol)
   Genes: SKB08473.1

4. S-Aminomethyldihydrolipoylprotein:(6S)-tetrahydrofolate aminomethyltransferase (ammonia-forming), EC 2.1.2.10
   H2O + 5-10-Methenyltetrahydrofolate <-> H+ + 5-Formyltetrahydrofolate  (cytosol)
   Genes: SKA99787.1 or SKA99223.1 or SKA92013.1

5. 5-Formyltetrahydrofolate cyclo-ligase (ADP-forming), EC 6.3.3.2
   5-Formyltetrahydrofolate + ATP -> ADP + Phosphate + 5-10-Methenyltetrahydrofolate  (cytosol)
   Genes: SKA75479.1

6. Formate:tetrahydrofolate ligase (ADP-forming), EC 6.3.4.3
   ATP + Formate + Tetrahydrofolate -> ADP + Phosphate + 10-Formyltetrahydrofolate  (cytosol)
   Genes: SKA99329.1

7. 5,6,7,8-Tetrahydrofolate:NADP+ oxidoreductase, EC 1.5.1.3
   NADP + Tetrahydrofolate <-> NADPH + H+ + Dihydrofolate  (cytosol)
   Genes: SKB03595.1 or SKA81880.1 or SKB02992.1 or SKA86855.1 or SKA98563.1

8. Dihydrofolate:NADP+ oxidoreductase, EC 1.5.1.3
   Dihydrofolate + NADP <-> Folate + NADPH + H+  (cytosol)
   Genes: SKB03595.1 or SKA81880.1 or SKB02992.1 or SKA86855.1 or SKA98563.1

Genes: SKA88708.1, SKA77100.1, SKB08473.1, SKA75479.1, SKA99329.1, SKA99787.1, SKA99223.1, SKA92013.1, SKB03595.1, SKA81880.1, SKB02992.1, SKA86855.1, SKA98563.1